Purine metabolism in an organism or community that the file does not name
Subsystem of SRR9205720.asm1 (Gibbons-Lab/2021_microbiome_course_data), a genome-scale metabolic model of an organism or community that the file does not name. It holds 11 reactions and 7 genes.
The model file names no subsystems; reactions are grouped by the subsystem or pathway that their identifiers have in BiGG, VMH, KEGG or MetaCyc, so a group may be only a fragment of its pathway.

- DGDP + H+ + Phosphoenolpyruvate → DGTP + Pyruvate in the cytosol. DGTP:pyruvate 2-O-phosphotransferase, cytosol (EC 2.7.1.40), encoded by k141_4_238.
- ATP + Reduced FMN → DATP + FMN C17H19N4O9P + H2O in the cytosol. ANTDR, encoded by k141_34_28.
- ADP + ATP + 4 H+ → P1,P3-Bis(5-adenosyl) triphosphate + Diphosphate in the cytosol. AP3S, encoded by k141_93_284.
- H2O + P1,P3-Bis(5-adenosyl) triphosphate → ADP + AMP + 5 H+ in the cytosol. TPHAP, no gene assigned.
- Allantoate + H2O ⇌ (-)-Ureidoglycolate + Urea in the cytosol. ATAH_1, no gene assigned.
- ATP + Deoxyguanosine → ADP + DGMP + H+ in the cytosol. Deoxyguanosine kinase (EC 2.7.1.113, 2.7.1.145, 2.7.1.74), encoded by k141_34_12.
- ATP + GTP + 6 H+ → AMP + PppGpp in the cytosol. GDPDPKE, encoded by k141_28_129.
- H2O + PppGpp → GTP + 7 H+ + Diphosphate in the cytosol. PPGPPDPE, encoded by k141_28_129.
- ATP + IDP ⇌ ADP + ITP in the cytosol. Nucleoside diphosphate kinase  ATPIDP (EC 2.7.4.6), encoded by k141_28_222 or k141_60_58.
- Reduced FMN + GTP → DGTP + FMN C17H19N4O9P + H2O in the cytosol. RNTR2_2, encoded by k141_34_28.
- DADP + H+ + Phosphoenolpyruvate → DATP + Pyruvate in the cytosol. DATP:pyruvate O2-phosphotransferase Purine metabolism EC:2.7.1.40, encoded by k141_4_238.